De Novo Triacylglycerol Biosynthesis TG(20:0/22:0/a-17:0) (SMP0105544, PW106585)

Organism: Rattus norvegicus
Category: Metabolic

Summary
A triglyceride (TG, triacylglycerol, TAG, or triacylglyceride) is an ester derived from glycerol and three fatty acids. Triglycerides are the main constituents of body fat in humans and other animals, as well as vegetable fat. They are also present in the blood to enable the bidirectional transference of adipose fat and blood glucose from the liver, and are a major component of human skin oils (Wikipedia). De novo biosynthesis of triglycerides is also known as the phosphatidic acid pathway, and it is mainly associated with the liver and adipose tissue. All membrane-localized enzymes are coloured dark green in the image. First, dihydroxyacetone phosphate (or glycerone phosphate) from glycolysis is used by the cytosolic enzyme glycerol-3-phosphate dehydrogenase [NAD(+)] to synthesize sn-glycerol 3-phosphate. Second, the mitochondrial outer membrane enzyme glycerol-3-phosphate acyltransferase esterifies an acyl-group to the sn-1 position of sn-glycerol 3-phosphate to form 1-acyl-sn-glycerol 3-phosphate (lysophosphatidic acid or LPA). The next three steps are localized to the endoplasmic reticulum membrane. The enzyme 1-acyl-sn-glycerol-3-phosphate acyltransferase converts LPA into phosphatidic acid (1,2-diacyl-sn-glycerol 3-phosphate) by esterifying an acyl-group to the sn-2 position of the glycerol backbone. Next, magnesium-dependent phosphatidate phosphatase catalyzes the conversion of phosphatidic acid into diacylglycerol. Last, the enzyme diacylglycerol O-acyltransferase synthesizes triacylglycerol from diacylglycerol and a fatty acyl-CoA.

Steps
1. NADH + Dihydroxyacetone phosphate + Hydrogen Ion => NAD + Glycerol 3-phosphate; catalyst: Glycerol-3-phosphate dehydrogenase [NAD(+)], cytoplasmic (Gpd1l)
2. Eicosanoyl-CoA + Glycerol 3-phosphate => Coenzyme A + LPA(20:0/0:0); catalyst: Glycerol-3-phosphate acyltransferase 2, mitochondrial (Gpat2)
3. Transport: LPA(20:0/0:0) [Mitochondrial Outer Membrane] => LPA(20:0/0:0) [Endoplasmic Reticulum Membrane]
4. LPA(20:0/0:0) + Docosanoyl-CoA => Coenzyme A + PA(20:0/22:0); catalyst: 1-acylglycerol-3-phosphate O-acyltransferase 1
5. Water + PA(20:0/22:0) => Phosphate + DG(20:0/22:0/0:0); catalyst: Lipin 2
6. Anteisoheptadecanoyl-CoA + DG(20:0/22:0/0:0) => Coenzyme A + TG(20:0/22:0/a-17:0); catalyst: Diacylglycerol O-acyltransferase (Dgat1)

Linked pathways
Glycolysis via Dihydroxyacetone phosphate

Proteins
Glycerol-3-phosphate dehydrogenase [NAD(+)] (Gpd1l, D3ZAP9); Glycerol-3-phosphate acyltransferase 2, mitochondrial (Gpat2, D3ZI76); 1-acylglycerol-3-phosphate O-acyltransferase 1; Lipin 2; Diacylglycerol O-acyltransferase 1 (Dgat1, Q9ERM3)

Metabolites
Anteisoheptadecanoyl-CoA; Coenzyme A; DG(20:0/22:0/0:0); Dihydroxyacetone phosphate; Docosanoyl-CoA; Eicosanoyl-CoA; Glycerol 3-phosphate; Hydrogen Ion; LPA(20:0/0:0); NAD; NADH; PA(20:0/22:0); Phosphate; TG(20:0/22:0/a-17:0); Water